SRR9221912.asm1 (Gibbons-Lab/2021_microbiome_course_data): Amino acids and related molecules
Organism: an organism or community that the file does not name
13 reactions and 10 genes.
The model file names no subsystems; reactions are grouped by the subsystem or pathway that their identifiers have in BiGG, VMH, KEGG or MetaCyc, so a group may be only a fragment of its pathway.

1. Arginase, EC 3.5.3.1
   L-Arginine + H2O -> L Ornithine + Urea  (cytosol)

2. Ornithine carbamoyltransferase, EC 2.1.3.3
   Carbamoyl phosphate + L Ornithine <-> L-Citrulline + H+ + Phosphate  (cytosol)
   Genes: k141_15_44

3. Ornithine transacetylase, EC 2.3.1.35
   N2-Acetyl-L-ornithine + L-Glutamate <-> N-Acetyl-L-glutamate + L Ornithine  (cytosol)
   Genes: k141_15_41

4. Ornithine transaminase, EC 2.6.1.13
   2-Oxoglutarate + L Ornithine -> L-Glutamate 5-semialdehyde + L-Glutamate  (cytosol)
   Genes: k141_47_557

5. Histidinol phosphate transaminase, EC 2.6.1.9
   L-Glutamate + 3-(Imidazol-4-yl)-2-oxopropyl phosphate <-> 2-Oxoglutarate + L-Histidinol phosphate  (cytosol)
   Genes: k141_26_38 or k141_26_40

6. Dihydroxy acid dehydratase  2 3 dihydroxy 3 methylpentanoate
   (R)-2,3-Dihydroxy-3-methylpentanoate -> R 2 Oxo 3 methylpentanoate + H2O  (cytosol)
   Genes: k141_47_208

7. Isoleucine dehydrogenase, EC 1.4.1.20, 1.4.1.9
   H2O + L-Isoleucine + NAD+ <-> R 2 Oxo 3 methylpentanoate + H+ + NADH + Ammonium  (cytosol)

8. Formimidoylglutamase, EC 3.5.3.8
   N-Formimidoyl-L-glutamate + H2O -> Formamide + L-Glutamate  (cytosol)

9. Imidazole glycerol 3 phosphate synthase, EC 2.4.2.-, 4.1.3.-
   L-Glutamine + 5-[(5-phospho-1-deoxyribulos-1-ylamino)methylideneamino]-1-(5-phosphoribosyl)imidazole-4-carboxamide -> 5-Amino-1-(5-Phospho-D-ribosyl)imidazole-4-carboxamide + D-erythro-1-(Imidazol-4-yl)glycerol 3-phosphate + L-Glutamate + H+  (cytosol)
   Genes: k141_26_36 or (k141_26_36 and k141_26_38)

10. Imidazoleglycerol phosphate dehydratase, EC 4.2.1.19
   D-erythro-1-(Imidazol-4-yl)glycerol 3-phosphate -> H2O + 3-(Imidazol-4-yl)-2-oxopropyl phosphate  (cytosol)
   Genes: k141_26_39

11. Phosphoribosyl AMP cyclohydrolase, EC 3.5.4.19
   H2O + 1-(5-Phosphoribosyl)-AMP -> 1-(5-Phosphoribosyl)-5-[(5-phosphoribosylamino)methylideneamino]imidazole-4-carboxamide  (cytosol)
   Genes: k141_26_35

12. 5 deoxyribos 5 ylhomocysteinase, EC 4.4.1.21
   H2O + S-Ribosyl-L-homocysteine -> L-Homocysteine + D-Ribose  (cytosol)

13. 2 keto 4 methylthiobutyrate transamination
   2-keto-4-methylthiobutyrate + L-Aspartate -> L-Methionine + Oxaloacetate  (cytosol)
   Genes: k141_36_39